# Cardiolipin Biosynthesis CL(16:1(9Z)/18:1(11Z)/20:4(8Z,11Z,14Z,17Z)/20:4(8Z,11Z,14Z,17Z)) (SMP0084205, PW085223)

Organism: Caenorhabditis elegans
Category: Metabolite Pathway / Metabolic

## Summary
Cardiolipin (CL) is an important component of the inner mitochondrial membrane where it constitutes about 20% of the total lipid composition. It is essential for the optimal function of numerous enzymes that are involved in mitochondrial energy metabolism (Wikipedia). Cardiolipin biosynthesis occurs mainly in the mitochondria, but there also exists an alternative synthesis route for CDP-diacylglycerol that takes place in the endoplasmic reticulum. This second route may supplement this pathway. All membrane-localized enzymes are coloured dark green in the image. First, dihydroxyacetone phosphate (or glycerone phosphate) from glycolysis is used by the cytosolic enzyme glycerol-3-phosphate dehydrogenase [NAD(+)] to synthesize sn-glycerol 3-phosphate. Second, the mitochondrial outer membrane enzyme glycerol-3-phosphate acyltransferase esterifies an acyl-group to the sn-1 position of sn-glycerol 3-phosphate to form 1-acyl-sn-glycerol 3-phosphate (lysophosphatidic acid or LPA). Third, the enzyme 1-acyl-sn-glycerol-3-phosphate acyltransferase converts LPA into phosphatidic acid (PA or 1,2-diacyl-sn-glycerol 3-phosphate) by esterifying an acyl-group to the sn-2 position of the glycerol backbone. PA is then transferred to the inner mitochondrial membrane to continue cardiolipin synthesis. Fourth, magnesium-dependent phosphatidate cytidylyltransferase catalyzes the conversion of PA into CDP-diacylglycerol. Fifth, CDP-diacylglycerol--glycerol-3-phosphate 3-phosphatidyltransferase synthesizes phosphatidylglycerophosphate (PGP). Sixth, phosphatidylglycerophosphatase and protein-tyrosine phosphatase dephosphorylates PGP to form phosphatidylglycerol (PG). Last, cardiolipin synthase catalyzes the synthesis of cardiolipin by transferring a phosphatidyl group from a second CDP-diacylglycerol to PG.

## Reactions and transport
1. NADH + Dihydroxyacetone phosphate + Hydrogen Ion => NAD + Glycerol 3-phosphate; catalyst: Glycerol-3-phosphate dehydrogenase [NAD(+)], cytoplasmic (gpdh-2)
2. Palmitoleyl-CoA + Glycerol 3-phosphate => Coenzyme A + LPA(16:1(9Z)/0:0); catalyst: Probable glycerol-3-phosphate acyltransferase, mitochondrial (acl-6)
3. LPA(16:1(9Z)/0:0) + cis-Vaccenoyl-CoA => Coenzyme A + PA(16:1(9Z)/18:1(11Z)); catalyst: Putative 1-acyl-sn-glycerol-3-phosphate acyltransferase acl-1 (acl-1)
4. Transport: PA(16:1(9Z)/18:1(11Z)) [Mitochondrial Outer Membrane] => PA(16:1(9Z)/18:1(11Z)) [Mitochondrial Inner Membrane]
5. PA(16:1(9Z)/18:1(11Z)) + Cytidine triphosphate => CDP-DG(16:1(9Z)/18:1(11Z)) + Pyrophosphate; catalyst: Phosphatidate cytidylyltransferase (cdgs-1); EC 2.7.7.41
6. CDP-DG(16:1(9Z)/18:1(11Z)) + Glycerol 3-phosphate => Cytidine monophosphate + PGP(16:1(9Z)/18:1(11Z)); catalyst: CDP-diacylglycerol--glycerol-3-phosphate 3-phosphatidyltransferase (pgs-1); EC 2.7.8.5
7. Water + PGP(16:1(9Z)/18:1(11Z)) => PG(16:1(9Z)/18:1(11Z)) + Phosphate; catalyst: Uncharacterized protein (F13D11.3)
8. PG(16:1(9Z)/18:1(11Z)) + CDP-DG(20:4(8Z,11Z,14Z,17Z)/20:4(8Z,11Z,14Z,17Z)) => Cytidine monophosphate + CL(16:1(9Z)/18:1(11Z)/20:4(8Z,11Z,14Z,17Z)/20:4(8Z,11Z,14Z,17Z)); catalyst: Probable cardiolipin synthase (CMP-forming) (crls-1)

## Linked pathways
Glycolysis via Dihydroxyacetone phosphate

## Proteins
Probable glycerol-3-phosphate dehydrogenase 2 (gpdh-2, P34517); Probable cardiolipin synthase (CMP-forming) (crls-1, O01916); Uncharacterized protein (F13D11.3, Q19388); CDP-diacylglycerol--glycerol-3-phosphate 3-phosphatidyltransferase (pgs-1, Q9BL79); Phosphatidate cytidylyltransferase (cdgs-1, P53439); Putative 1-acyl-sn-glycerol-3-phosphate acyltransferase acl-1 (acl-1, Q93841); Probable glycerol-3-phosphate acyltransferase, mitochondrial (acl-6, Q22949)

## Metabolites
CDP-DG(16:1(9Z)/18:1(11Z)); CDP-DG(20:4(8Z,11Z,14Z,17Z)/20:4(8Z,11Z,14Z,17Z)); CL(16:1(9Z)/18:1(11Z)/20:4(8Z,11Z,14Z,17Z)/20:4(8Z,11Z,14Z,17Z)); Coenzyme A; Cytidine monophosphate; Cytidine triphosphate; Dihydroxyacetone phosphate; Glycerol 3-phosphate; Hydrogen Ion; LPA(16:1(9Z)/0:0); NAD; NADH; PA(16:1(9Z)/18:1(11Z)); PG(16:1(9Z)/18:1(11Z)); PGP(16:1(9Z)/18:1(11Z)); Palmitoleyl-CoA; Phosphate; Pyrophosphate; Water; cis-Vaccenoyl-CoA

## References
PMID 22409430, PMID 28978773, PMID 26121959, PMID 7906398, PMID 9851916, PMID 24449268